Pathway: Nitrotoluene degradation - Shewanella baltica OS678
KEGG pathway sbt00633
Organism: Shewanella baltica OS678 (Prokaryotes > Bacteria > other Gammaproteobacteria > Shewanella)
Genes are placed on KEGG's reference pathway by orthology. The organism may not use every step.
Class: Metabolism > Xenobiotics biodegradation and metabolism

[Reactions]
Trinitrotoluene => 4-Hydroxylamino-2,6-dinitrotoluene. Trinitrotoluene + 2 NADPH + 2 H+ <=> 4-Hydroxylamino-2,6-dinitrotoluene + 2 NADP+ + H2O (R08014, EC 1.-.-.-). Catalysed by nitroreductase / dihydropteridine reductase: Sbal678_1004; N-ethylmaleimide reductase: Sbal678_0479, Sbal678_1358.
Trinitrotoluene => 4-Hydroxylamino-2,6-dinitrotoluene. Trinitrotoluene + 2 NADH + 2 H+ <=> 4-Hydroxylamino-2,6-dinitrotoluene + 2 NAD+ + H2O (R08017, EC 1.-.-.-). Catalysed by nitroreductase / dihydropteridine reductase: Sbal678_1004; N-ethylmaleimide reductase: Sbal678_0479, Sbal678_1358.
Trinitrotoluene => 2-Hydroxylamino-4,6-dinitrotoluene. Trinitrotoluene + 2 NADH + 2 H+ <=> 2-Hydroxylamino-4,6-dinitrotoluene + 2 NAD+ + H2O (R08042, EC 1.-.-.-). Catalysed by nitroreductase / dihydropteridine reductase: Sbal678_1004; N-ethylmaleimide reductase: Sbal678_0479, Sbal678_1358.
